Water-water cycle in an organism or community that the file does not name
Subsystem of Model Exported from COBRA Toolbox (emilpaulitz/PCM), a genome-scale metabolic model of an organism or community that the file does not name. It holds 8 reactions and 70 genes.

1. NADH:monodehydroascorbate oxidoreductase (R00095), EC 1.6.5.4
   NADH + H+, proton + 2 Monodehydroascorbate => NAD+ + 2 Ascorbate  (chloroplast)
   Genes: ATTanz_1_1G56200

2. L-ascorbate:hydrogen-peroxide oxidoreductase (R00644), EC 1.11.1.11
   Hydrogen peroxide + Ascorbate => 2 H2O, water + Dehydroascorbate  (chloroplast)
   Genes: ATTanz_1_1G69130 or ATTanz_1_4G16130

3. photosystem II (PSII_h), EC 1.10.3.9
   2 H2O, water [chloroplast] + 4 H+, proton [chloroplast] + 4 Photon [chloroplast] + 2 Plastoquinone-9 [chloroplast] => O2, oxygen [chloroplast] + 2 Plastoquinol-9 [chloroplast] + 4 H+, proton [thylakoidLumen]
   Genes: ((ATTanz_1_CG10040 or ATTanz_1_CG10110 or ATTanz_1_CG10190 or ATTanz_1_CG10300 or ATTanz_1_CG10360 or ATTanz_1_CG12230) and AtCg00070 and AtCg00080 and AtCg00220 and AtCg00270 and (ATTanz_1_CG10430 or ATTanz_1_CG10500 or ATTanz_1_CG10540 or ATTanz_1_CG10590) and AtCg00300 and AtCg00550 and AtCg00560 and AtCg00570 and AtCg00580 and (ATTanz_1_CG10730 or ATTanz_1_CG10930 or ATTanz_1_CG11030 or ATTanz_1_CG11150 or ATTanz_1_CG11250 or ATTanz_1_CG11350 or ATTanz_1_CG11450) and AtCg00690 and AtCg00700 and (ATTanz_1_CG10940 or ATTanz_1_CG11040 or ATTanz_1_CG11160 or ATTanz_1_CG11260 or ATTanz_1_CG11360 or ATTanz_1_CG11460 or ATTanz_1_CG11570) and ATTanz_1_1G15490 and ATTanz_1_1G42390 and ATTanz_1_1G59910 and ATTanz_1_1G70640 and ATTanz_1_2G14190 and ATTanz_1_2G29960 and ATTanz_1_3G30260 and (ATTanz_1_3G46540 or ATTanz_1_5G66040) and ATTanz_1_4G14150) or ((ATTanz_1_CG10040 or ATTanz_1_CG10110 or ATTanz_1_CG10190 or ATTanz_1_CG10300 or ATTanz_1_CG10360 or ATTanz_1_CG12230) and AtCg00070 and AtCg00080 and AtCg00220 and AtCg00270 and (ATTanz_1_CG10430 or ATTanz_1_CG10500 or ATTanz_1_CG10540 or ATTanz_1_CG10590) and AtCg00300 and AtCg00550 and AtCg00560 and AtCg00570 and AtCg00580 and (ATTanz_1_CG10730 or ATTanz_1_CG10930 or ATTanz_1_CG11030 or ATTanz_1_CG11150 or ATTanz_1_CG11250 or ATTanz_1_CG11350 or ATTanz_1_CG11450) and AtCg00690 and AtCg00700 and (ATTanz_1_CG10940 or ATTanz_1_CG11040 or ATTanz_1_CG11160 or ATTanz_1_CG11260 or ATTanz_1_CG11360 or ATTanz_1_CG11460 or ATTanz_1_CG11570) and ATTanz_1_1G15490 and ATTanz_1_1G42390 and ATTanz_1_1G59910 and ATTanz_1_1G70640 and ATTanz_1_2G14190 and ATTanz_1_2G29960 and ATTanz_1_3G30260 and (ATTanz_1_3G46540 or ATTanz_1_5G66040) and ATTanz_1_4G28350) or ((ATTanz_1_CG10040 or ATTanz_1_CG10110 or ATTanz_1_CG10190 or ATTanz_1_CG10300 or ATTanz_1_CG10360 or ATTanz_1_CG12230) and AtCg00070 and AtCg00080 and AtCg00220 and AtCg00270 and (ATTanz_1_CG10430 or ATTanz_1_CG10500 or ATTanz_1_CG10540 or ATTanz_1_CG10590) and AtCg00300 and AtCg00550 and AtCg00560 and AtCg00570 and AtCg00580 and (ATTanz_1_CG10730 or ATTanz_1_CG10930 or ATTanz_1_CG11030 or ATTanz_1_CG11150 or ATTanz_1_CG11250 or ATTanz_1_CG11350 or ATTanz_1_CG11450) and AtCg00690 and AtCg00700 and (ATTanz_1_CG10940 or ATTanz_1_CG11040 or ATTanz_1_CG11160 or ATTanz_1_CG11260 or ATTanz_1_CG11360 or ATTanz_1_CG11460 or ATTanz_1_CG11570) and ATTanz_1_1G15490 and ATTanz_1_1G42390 and ATTanz_1_1G59910 and ATTanz_1_1G70640 and ATTanz_1_2G14190 and ATTanz_1_2G29960 and ATTanz_1_3G30260 and ATTanz_1_4G14150 and (ATTanz_1_3G46540 or ATTanz_1_5G66040)) or ((ATTanz_1_CG10040 or ATTanz_1_CG10110 or ATTanz_1_CG10190 or ATTanz_1_CG10300 or ATTanz_1_CG10360 or ATTanz_1_CG12230) and AtCg00070 and AtCg00080 and AtCg00220 and AtCg00270 and (ATTanz_1_CG10430 or ATTanz_1_CG10500 or ATTanz_1_CG10540 or ATTanz_1_CG10590) and AtCg00300 and AtCg00550 and AtCg00560 and AtCg00570 and AtCg00580 and (ATTanz_1_CG10730 or ATTanz_1_CG10930 or ATTanz_1_CG11030 or ATTanz_1_CG11150 or ATTanz_1_CG11250 or ATTanz_1_CG11350 or ATTanz_1_CG11450) and AtCg00690 and AtCg00700 and (ATTanz_1_CG10940 or ATTanz_1_CG11040 or ATTanz_1_CG11160 or ATTanz_1_CG11260 or ATTanz_1_CG11360 or ATTanz_1_CG11460 or ATTanz_1_CG11570) and ATTanz_1_1G15490 and ATTanz_1_1G42390 and ATTanz_1_1G59910 and ATTanz_1_1G70640 and ATTanz_1_2G14190 and ATTanz_1_2G29960 and ATTanz_1_3G30260 and ATTanz_1_4G28350 and (ATTanz_1_3G46540 or ATTanz_1_5G66040))

4. superoxide:superoxide oxidoreductase (R00275), EC 1.15.1.1
   2 H+, proton + 2 Superoxide <=> O2, oxygen + Hydrogen peroxide  (chloroplast)
   Genes: ATTanz_1_2G27760

5. Mehler reaction, oxygen reduction from PSI (O2redPSI_h), EC 1.97.1.12
   O2, oxygen + Reduced ferredoxin => Oxidized ferredoxin + Superoxide  (chloroplast)
   Genes: ((ATTanz_1_CG10560 or ATTanz_1_CG10610) and (ATTanz_1_CG10570 or ATTanz_1_CG10620) and AtCg00510 and AtCg00630 and AtCg01060 and (ATTanz_1_1G12020 or ATTanz_1_4G13050) and ATTanz_1_1G17210 and ATTanz_1_1G36970 and ATTanz_1_1G37900 and (ATTanz_1_1G47350 or ATTanz_1_3G25270) and ATTanz_1_1G49860 and ATTanz_1_2G20400 and ATTanz_1_2G46000 and ATTanz_1_4G19800 and ATTanz_1_5G63450) or ((ATTanz_1_CG10560 or ATTanz_1_CG10610) and (ATTanz_1_CG10570 or ATTanz_1_CG10620) and AtCg00510 and AtCg00630 and AtCg01060 and (ATTanz_1_1G12020 or ATTanz_1_4G13050) and ATTanz_1_1G17210 and ATTanz_1_1G36970 and ATTanz_1_1G37900 and ATTanz_1_1G49860 and ATTanz_1_2G20400 and ATTanz_1_2G46000 and (ATTanz_1_1G47350 or ATTanz_1_3G25270) and ATTanz_1_4G19800 and ATTanz_1_5G63450) or ((ATTanz_1_CG10560 or ATTanz_1_CG10610) and (ATTanz_1_CG10570 or ATTanz_1_CG10620) and AtCg00510 and AtCg00630 and AtCg01060 and (ATTanz_1_1G12020 or ATTanz_1_4G13050) and ATTanz_1_1G17210 and ATTanz_1_1G36970 and ATTanz_1_1G37900 and (ATTanz_1_1G47350 or ATTanz_1_3G25270) and ATTanz_1_1G49860 and ATTanz_1_2G46000 and ATTanz_1_4G19800 and ATTanz_1_4G36010 and ATTanz_1_5G63450) or ((ATTanz_1_CG10560 or ATTanz_1_CG10610) and (ATTanz_1_CG10570 or ATTanz_1_CG10620) and AtCg00510 and AtCg00630 and AtCg01060 and ATTanz_1_1G17210 and ATTanz_1_1G36970 and ATTanz_1_1G37900 and (ATTanz_1_1G47350 or ATTanz_1_3G25270) and ATTanz_1_1G49860 and ATTanz_1_2G20400 and ATTanz_1_2G46000 and (ATTanz_1_1G12020 or ATTanz_1_4G13050) and ATTanz_1_4G19800 and ATTanz_1_5G63450) or ((ATTanz_1_CG10560 or ATTanz_1_CG10610) and (ATTanz_1_CG10570 or ATTanz_1_CG10620) and AtCg00510 and AtCg00630 and AtCg01060 and (ATTanz_1_1G12020 or ATTanz_1_4G13050) and ATTanz_1_1G17210 and ATTanz_1_1G36970 and ATTanz_1_1G37900 and ATTanz_1_1G49860 and ATTanz_1_2G46000 and (ATTanz_1_1G47350 or ATTanz_1_3G25270) and ATTanz_1_4G19800 and ATTanz_1_4G36010 and ATTanz_1_5G63450) or ((ATTanz_1_CG10560 or ATTanz_1_CG10610) and (ATTanz_1_CG10570 or ATTanz_1_CG10620) and AtCg00510 and AtCg00630 and AtCg01060 and ATTanz_1_1G17210 and ATTanz_1_1G36970 and ATTanz_1_1G37900 and ATTanz_1_1G49860 and ATTanz_1_2G20400 and ATTanz_1_2G46000 and (ATTanz_1_1G47350 or ATTanz_1_3G25270) and (ATTanz_1_1G12020 or ATTanz_1_4G13050) and ATTanz_1_4G19800 and ATTanz_1_5G63450) or ((ATTanz_1_CG10560 or ATTanz_1_CG10610) and (ATTanz_1_CG10570 or ATTanz_1_CG10620) and AtCg00510 and AtCg00630 and AtCg01060 and ATTanz_1_1G17210 and ATTanz_1_1G36970 and ATTanz_1_1G37900 and (ATTanz_1_1G47350 or ATTanz_1_3G25270) and ATTanz_1_1G49860 and ATTanz_1_2G46000 and (ATTanz_1_1G12020 or ATTanz_1_4G13050) and ATTanz_1_4G19800 and ATTanz_1_4G36010 and ATTanz_1_5G63450) or ((ATTanz_1_CG10560 or ATTanz_1_CG10610) and (ATTanz_1_CG10570 or ATTanz_1_CG10620) and AtCg00510 and AtCg00630 and AtCg01060 and ATTanz_1_1G17210 and ATTanz_1_1G36970 and ATTanz_1_1G37900 and ATTanz_1_1G49860 and ATTanz_1_2G46000 and (ATTanz_1_1G47350 or ATTanz_1_3G25270) and (ATTanz_1_1G12020 or ATTanz_1_4G13050) and ATTanz_1_4G19800 and ATTanz_1_4G36010 and ATTanz_1_5G63450)

6. photosystem I (PSI_h), EC 1.97.1.12
   Oxidized ferredoxin + Photon + Reduced plastocyanin => Reduced ferredoxin + Oxidized plastocyanin  (chloroplast)
   Genes: ((ATTanz_1_CG10560 or ATTanz_1_CG10610) and (ATTanz_1_CG10570 or ATTanz_1_CG10620) and AtCg00510 and AtCg00630 and AtCg01060 and (ATTanz_1_1G12020 or ATTanz_1_4G13050) and ATTanz_1_1G17210 and ATTanz_1_1G36970 and ATTanz_1_1G37900 and (ATTanz_1_1G47350 or ATTanz_1_3G25270) and ATTanz_1_1G49860 and ATTanz_1_2G20400 and ATTanz_1_2G46000 and ATTanz_1_4G19800 and ATTanz_1_5G63450) or ((ATTanz_1_CG10560 or ATTanz_1_CG10610) and (ATTanz_1_CG10570 or ATTanz_1_CG10620) and AtCg00510 and AtCg00630 and AtCg01060 and (ATTanz_1_1G12020 or ATTanz_1_4G13050) and ATTanz_1_1G17210 and ATTanz_1_1G36970 and ATTanz_1_1G37900 and ATTanz_1_1G49860 and ATTanz_1_2G20400 and ATTanz_1_2G46000 and (ATTanz_1_1G47350 or ATTanz_1_3G25270) and ATTanz_1_4G19800 and ATTanz_1_5G63450) or ((ATTanz_1_CG10560 or ATTanz_1_CG10610) and (ATTanz_1_CG10570 or ATTanz_1_CG10620) and AtCg00510 and AtCg00630 and AtCg01060 and (ATTanz_1_1G12020 or ATTanz_1_4G13050) and ATTanz_1_1G17210 and ATTanz_1_1G36970 and ATTanz_1_1G37900 and (ATTanz_1_1G47350 or ATTanz_1_3G25270) and ATTanz_1_1G49860 and ATTanz_1_2G46000 and ATTanz_1_4G19800 and ATTanz_1_4G36010 and ATTanz_1_5G63450) or ((ATTanz_1_CG10560 or ATTanz_1_CG10610) and (ATTanz_1_CG10570 or ATTanz_1_CG10620) and AtCg00510 and AtCg00630 and AtCg01060 and ATTanz_1_1G17210 and ATTanz_1_1G36970 and ATTanz_1_1G37900 and (ATTanz_1_1G47350 or ATTanz_1_3G25270) and ATTanz_1_1G49860 and ATTanz_1_2G20400 and ATTanz_1_2G46000 and (ATTanz_1_1G12020 or ATTanz_1_4G13050) and ATTanz_1_4G19800 and ATTanz_1_5G63450) or ((ATTanz_1_CG10560 or ATTanz_1_CG10610) and (ATTanz_1_CG10570 or ATTanz_1_CG10620) and AtCg00510 and AtCg00630 and AtCg01060 and (ATTanz_1_1G12020 or ATTanz_1_4G13050) and ATTanz_1_1G17210 and ATTanz_1_1G36970 and ATTanz_1_1G37900 and ATTanz_1_1G49860 and ATTanz_1_2G46000 and (ATTanz_1_1G47350 or ATTanz_1_3G25270) and ATTanz_1_4G19800 and ATTanz_1_4G36010 and ATTanz_1_5G63450) or ((ATTanz_1_CG10560 or ATTanz_1_CG10610) and (ATTanz_1_CG10570 or ATTanz_1_CG10620) and AtCg00510 and AtCg00630 and AtCg01060 and ATTanz_1_1G17210 and ATTanz_1_1G36970 and ATTanz_1_1G37900 and ATTanz_1_1G49860 and ATTanz_1_2G20400 and ATTanz_1_2G46000 and (ATTanz_1_1G47350 or ATTanz_1_3G25270) and (ATTanz_1_1G12020 or ATTanz_1_4G13050) and ATTanz_1_4G19800 and ATTanz_1_5G63450) or ((ATTanz_1_CG10560 or ATTanz_1_CG10610) and (ATTanz_1_CG10570 or ATTanz_1_CG10620) and AtCg00510 and AtCg00630 and AtCg01060 and ATTanz_1_1G17210 and ATTanz_1_1G36970 and ATTanz_1_1G37900 and (ATTanz_1_1G47350 or ATTanz_1_3G25270) and ATTanz_1_1G49860 and ATTanz_1_2G46000 and (ATTanz_1_1G12020 or ATTanz_1_4G13050) and ATTanz_1_4G19800 and ATTanz_1_4G36010 and ATTanz_1_5G63450) or ((ATTanz_1_CG10560 or ATTanz_1_CG10610) and (ATTanz_1_CG10570 or ATTanz_1_CG10620) and AtCg00510 and AtCg00630 and AtCg01060 and ATTanz_1_1G17210 and ATTanz_1_1G36970 and ATTanz_1_1G37900 and ATTanz_1_1G49860 and ATTanz_1_2G46000 and (ATTanz_1_1G47350 or ATTanz_1_3G25270) and (ATTanz_1_1G12020 or ATTanz_1_4G13050) and ATTanz_1_4G19800 and ATTanz_1_4G36010 and ATTanz_1_5G63450)

7. rxn02280 (R03186), EC 1.11.1.11
   2 Monodehydroascorbate <=> Ascorbate + Dehydroascorbate  (chloroplast)
   Genes: ATTanz_1_1G69130 or ATTanz_1_4G16130

8. L-ascorbate peroxidase (R09540), EC 1.11.1.11
   Hydrogen peroxide + 2 Ascorbate => 2 H2O, water + 2 Monodehydroascorbate  (chloroplast)
   Genes: ATTanz_1_1G69130 or ATTanz_1_4G16130

Genes: ATTanz_1_1G56200, ATTanz_1_2G27760, ATTanz_1_1G69130, ATTanz_1_4G16130, ATTanz_1_CG10560, ATTanz_1_CG10610, ATTanz_1_CG10570, ATTanz_1_CG10620, AtCg00510, AtCg00630, AtCg01060, ATTanz_1_1G12020, ATTanz_1_4G13050, ATTanz_1_1G17210, ATTanz_1_1G36970, ATTanz_1_1G37900, ATTanz_1_1G47350, ATTanz_1_3G25270, ATTanz_1_1G49860, ATTanz_1_2G20400, ATTanz_1_2G46000, ATTanz_1_4G19800, ATTanz_1_5G63450, ATTanz_1_4G36010, ATTanz_1_CG10040, ATTanz_1_CG10110, ATTanz_1_CG10190, ATTanz_1_CG10300, ATTanz_1_CG10360, ATTanz_1_CG12230, AtCg00070, AtCg00080, AtCg00220, AtCg00270, ATTanz_1_CG10430, ATTanz_1_CG10500, ATTanz_1_CG10540, ATTanz_1_CG10590, AtCg00300, AtCg00550, AtCg00560, AtCg00570, AtCg00580, ATTanz_1_CG10730, ATTanz_1_CG10930, ATTanz_1_CG11030, ATTanz_1_CG11150, ATTanz_1_CG11250, ATTanz_1_CG11350, ATTanz_1_CG11450, AtCg00690, AtCg00700, ATTanz_1_CG10940, ATTanz_1_CG11040, ATTanz_1_CG11160, ATTanz_1_CG11260, ATTanz_1_CG11360, ATTanz_1_CG11460, ATTanz_1_CG11570, ATTanz_1_1G15490, ATTanz_1_1G42390, ATTanz_1_1G59910, ATTanz_1_1G70640, ATTanz_1_2G14190, ATTanz_1_2G29960, ATTanz_1_3G30260, ATTanz_1_3G46540, ATTanz_1_5G66040, ATTanz_1_4G14150, ATTanz_1_4G28350